Glycolysis / Gluconeogenesis in Weeksella virosa (strain ATCC 43766 / DSM 16922 / JCM 21250 / NBRC 16016 / NCTC 11634 / CL345/78)
Subsystem of Path2Models BMID000000140439, a genome-scale metabolic model of Weeksella virosa (strain ATCC 43766 / DSM 16922 / JCM 21250 / NBRC 16016 / NCTC 11634 / CL345/78). It holds 29 reactions and 43 genes.
The model assigns no subsystems; reactions are grouped by the KEGG pathway of their KEGG reaction, so a group may be only a fragment of its pathway. Arrows are two-way because the pipeline did not curate directions.

- D-fructofuranose 1,6-bisphosphate(4-) ⇌ D-glyceraldehyde 3-phosphate + glycerone phosphate in the intracellular. D-fructose-1,6-bisphosphate D-glyceraldehyde-3-phosphate-lyase (glycerone-phosphate-forming) (EC 4.1.2.13), encoded by Weevi_0668 or MetaCyc_GHXX_682_MONOMER.
- H(+) + NADH(2-) + 3-phosphonato-D-glyceroyl phosphate(4-) ⇌ D-glyceraldehyde 3-phosphate + NAD(+) + phosphate in the intracellular. D-glyceraldehyde-3-phosphate:NAD+ oxidoreductase (phosphorylating) (EC 1.2.1.12, 1.2.1.13, 1.2.1.59), encoded by Weevi_1166 or Weevi_1530 or MetaCyc_GHXX_1207_MONOMER or MetaCyc_GHXX_1589_MONOMER.
- glycerone phosphate ⇌ D-glyceraldehyde 3-phosphate in the intracellular. D-glyceraldehyde-3-phosphate aldose-ketose-isomerase (EC 5.3.1.1), encoded by Weevi_1499 or MetaCyc_GHXX_1558_MONOMER.
- H(+) + 3-phosphonato-D-glyceroyl phosphate(4-) + NADPH ⇌ NADP(+) + D-glyceraldehyde 3-phosphate + phosphate in the intracellular. D-glyceraldehyde-3-phosphate:NADP+ oxidoreductase (phosphorylating) (EC 1.2.1.13, 1.2.1.59), encoded by Weevi_1166 or Weevi_1530.
- H2O + NADP(+) + acetaldehyde ⇌ 2 H(+) + acetate + NADPH in the intracellular. Acetaldehyde:NADP+ oxidoreductase (EC 1.2.1.3, 1.2.1.4, 1.2.1.5), encoded by Weevi_0196 or Weevi_R0033.
- H2O + acetaldehyde + NAD(+) ⇌ 2 H(+) + NADH(2-) + acetate in the intracellular. Acetaldehyde:NAD+ oxidoreductase (EC 1.17.1.4, 1.2.1.18, 1.2.1.19, 1.2.1.21, 1.2.1.22, 1.2.1.24, 1.2.1.28, 1.2.1.3, 1.2.1.31, 1.2.1.32, 1.2.1.36, 1.2.1.39, 1.2.1.41, 1.2.1.46, 1.2.1.47, 1.2.1.48, 1.2.1.5, 1.2.1.69, 1.2.1.8, 1.5.1.12), encoded by Weevi_0196 or Weevi_R0033.
- diphosphate(3-) + AMP + acetyl-CoA(4-) ⇌ CoA + acetate + ATP in the intracellular. Acetate:CoA ligase (AMP-forming) (EC 6.2.1.1), encoded by Weevi_1470 or MetaCyc_GHXX_1524_MONOMER.
- CoA + acetate + ATP ⇌ acetyl-CoA(4-) + ADP + phosphate in the intracellular. Acetate:CoA ligase (ADP-forming) (EC 6.2.1.13), encoded by Weevi_1470.
- dihydrolipoylprotein + acetyl-CoA(4-) ⇌ CoA + [Dihydrolipoyllysine-residue acetyltransferase] S-acetyldihydrolipoyllysine in the intracellular. acetyl-CoA:enzyme N6-(dihydrolipoyl)lysine S-acetyltransferase (EC 2.3.1.12), encoded by Weevi_1493 or Weevi_0968 or Weevi_1492 or Weevi_1637 or Weevi_1659.
- H(+) + [Dihydrolipoyllysine-residue acetyltransferase] S-acetyldihydrolipoyllysine + Thiamine diphosphate ⇌ 2-Hydroxyethyl-ThPP + Enzyme N6-(lipoyl)lysine in the intracellular. R03270 (EC 1.2.4.1), encoded by Weevi_0968 or Weevi_1492 or Weevi_1493 or Weevi_1637 or Weevi_1659.
- H(+) + H(+) + pyruvate + Thiamine diphosphate ⇌ CO(2) + 2-Hydroxyethyl-ThPP in the intracellular. pyruvate:thiamin diphosphate acetaldehydetransferase (decarboxylating) (EC 1.2.4.1, 2.2.1.6, 4.1.1.1), encoded by Weevi_0968 or Weevi_1492 or Weevi_0072 or Weevi_0073 or Weevi_1493 or Weevi_1637 or Weevi_1659 or MetaCyc_GHXX_1004_MONOMER or MetaCyc_GHXX_1546_MONOMER.
- CO(2) + ADP + phosphoenolpyruvate ⇌ ATP + oxaloacetate in the intracellular. ATP:oxaloacetate carboxy-lyase (transphosphorylating;phosphoenolpyruvate-forming) (EC 4.1.1.49), encoded by Weevi_1073 or MetaCyc_GHXX_1111_MONOMER.
- H(+) + oxaloacetate + GTP ⇌ CO(2) + GDP(2-) + phosphoenolpyruvate in the intracellular. GTP:oxaloacetate carboxy-lyase (adding GTP;phosphoenolpyruvate-forming) (EC 4.1.1.32), encoded by Weevi_1073.
- H(+) + CO(2) + reduced ferredoxin + acetyl-CoA(4-) ⇌ CoA + oxidized ferredoxin + pyruvate in the intracellular. pyruvate:ferredoxin 2-oxidoreductase (CoA-acetylating) (EC 1.2.7.-, 1.2.7.1), encoded by Weevi_0968 or Weevi_1492 or Weevi_1493 or Weevi_1637 or Weevi_1659.
- pyruvate + ATP ⇌ H(+) + ADP + phosphoenolpyruvate in the intracellular. ATP:pyruvate 2-O-phosphotransferase (EC 2.7.1.40), encoded by Weevi_1068 or Weevi_0643 or MetaCyc_GHXX_1106_MONOMER.
- H2O + phosphoenolpyruvate ⇌ 2-phospho-D-glycerate in the intracellular. 2-phospho-D-glycerate hydro-lyase (phosphoenolpyruvate-forming) (EC 4.2.1.11), encoded by Weevi_1513 or MetaCyc_GHXX_1572_MONOMER.
- 3-phospho-D-glycerate ⇌ 2-phospho-D-glycerate in the intracellular. 2-Phospho-D-glycerate 2,3-phosphomutase (EC 5.4.2.1, 5.4.2.4), encoded by Weevi_0633 or MetaCyc_GHXX_2046_MONOMER or MetaCyc_GHXX_646_MONOMER.
- H(+) + CO(2) + phosphoenolpyruvate + IDP ⇌ ITP(3-) + oxaloacetate in the intracellular. ITP:oxaloacetate carboxy-lyase (adding ITP; phosphoenolpyruvate-forming) (EC 4.1.1.32, 4.1.1.49), encoded by Weevi_1073.
- H(+) + NADH(2-) + pyruvate ⇌ (S)-lactate + NAD(+) in the intracellular. (S)-Lactate:NAD+ oxidoreductase (EC 1.1.1.27), no gene assigned.
- H(+) + NADH(2-) + Enzyme N6-(lipoyl)lysine ⇌ dihydrolipoylprotein + NAD(+) in the intracellular. enzyme N6-(dihydrolipoyl)lysine:NAD+ oxidoreductase (EC 1.8.1.4), encoded by Weevi_1637 or Weevi_1659 or Weevi_0480 or Weevi_0481 or Weevi_0717 or Weevi_0968 or Weevi_1492 or Weevi_1493.
- H(+) + D-fructofuranose 1,6-bisphosphate(4-) + ADP ⇌ ATP + beta-D-fructofuranose 6-phosphate(2-) in the intracellular. ATP:D-fructose-6-phosphate 1-phosphotransferase (EC 2.7.1.11), encoded by Weevi_1531 or Weevi_1139 or MetaCyc_GHXX_1590_MONOMER.
- H2O + D-fructofuranose 1,6-bisphosphate(4-) ⇌ beta-D-fructofuranose 6-phosphate(2-) + phosphate in the intracellular. D-Fructose-1,6-bisphosphate 1-phosphohydrolase (EC 3.1.3.11), encoded by Weevi_1139 or Weevi_1531 or MetaCyc_GHXX_1180_MONOMER.
- beta-D-fructofuranose 6-phosphate(2-) ⇌ alpha-D-glucose 6-phosphate(2-) in the intracellular. alpha-D-Glucose 6-phosphate ketol-isomerase (EC 5.3.1.9), encoded by Weevi_0849 or MetaCyc_GHXX_880_MONOMER.
- alpha-D-glucose 6-phosphate(2-) ⇌ beta-D-glucose 6-phosphate(2-) in the intracellular. alpha-D-Glucose 6-phosphate ketol-isomerase (EC 5.1.3.15, 5.3.1.9), encoded by Weevi_0849.
- beta-D-fructofuranose 6-phosphate(2-) ⇌ beta-D-glucose 6-phosphate(2-) in the intracellular. D-glucose-6-phosphate aldose-ketose-isomerase (EC 5.3.1.9), encoded by Weevi_0849 or MetaCyc_GHXX_880_MONOMER.
- alpha-D-glucose 6-phosphate(2-) ⇌ alpha-D-glucose 1-phosphate(2-) in the intracellular. alpha-D-Glucose 1-phosphate 1,6-phosphomutase (EC 5.4.2.10, 5.4.2.2, 5.4.2.5, 5.4.2.6, 5.4.2.8), encoded by MetaCyc_GHXX_588_MONOMER.
- H(+) + AMP + D-fructofuranose 1,6-bisphosphate(4-) ⇌ ADP + beta-D-fructofuranose 6-phosphate(2-) in the intracellular. ADP:D-fructose-6-phosphate 1-phosphotransferase (EC 2.7.1.146), encoded by Weevi_1139 or Weevi_1531.
- 3-phosphonato-D-glyceroyl phosphate(4-) + ADP ⇌ 3-phospho-D-glycerate + ATP in the intracellular. ATP:3-phospho-D-glycerate 1-phosphotransferase (EC 2.7.2.3), encoded by Weevi_1018 or MetaCyc_GHXX_1054_MONOMER.
- beta-D-glucose ⇌ alpha-D-glucose in the intracellular. D-glucose 1-epimerase (EC 5.1.3.3), no gene assigned.